AGORA 1.03 Bacteroides sp. 3_1_19: Plant polysaccharide degradation
Organism: Bacteroides sp. 3_1_19
7 reactions and 8 genes.

1. arabinotriose arabinosidase (ARABASE3e)
   Arabinotriose + 2 Water → 3 L-arabinose  (extracellular space)
   Genes: 469592.4.peg.2366 or 469592.4.peg.2556 or 469592.4.peg.2925

2. Alpha-galactosidase (EC 3.2.1.22) (MANA4)
   Water + mannotriose (beta-1,4) ⇌ D-Galactose + Melibiose  (cytosol)
   Genes: 469592.4.peg.3718 or 469592.4.peg.3926

3. a-galactosidase (stachyose) (STYSGH)
   Water + Stachyose ⇌ D-Galactose + Raffinose  (cytosol)
   Genes: 469592.4.peg.3718 or 469592.4.peg.3926

4. Raffinose galactohydrolase (RAFGH), EC 3.2.1, 3.2.1.22
   Water + Raffinose → D-Galactose + Sucrose  (cytosol)
   Genes: 469592.4.peg.3718 or 469592.4.peg.3926

5. sucrose hydrolyzing enzyme (SUCR), EC 2.4.1.10, 2.4.1.4, 2.4.1.9
   Water + Sucrose → D-Fructose + D-glucose  (cytosol)
   Genes: 469592.4.peg.1675 or 469592.4.peg.1699

6. raffinose hydrolyzing enzyme (RAFH), EC 3.2.1.26
   Water + Raffinose → D-Fructose + Melibiose  (cytosol)
   Genes: 469592.4.peg.240

7. a-galactosidase (melibiose) (GALS3), EC 3.2.1.22
   Water + Melibiose → D-Galactose + D-glucose  (cytosol)
   Genes: 469592.4.peg.3718 or 469592.4.peg.3926